A KEGG organism pathway
Organism: Benincasa hispida (wax gourd) (Eukaryotes > Plants > Eudicots > Cucumber family)
The steps and any description are KEGG's general ones. This genome's genes are matched to them by orthology.

## Reactions
  trans-Cinnamate => 4-Coumarate. trans-Cinnamate + [Reduced NADPH---hemoprotein reductase] + Oxygen <=> 4-Coumarate + [Oxidized NADPH---hemoprotein reductase] + H2O (R02253, EC 1.14.14.91). Catalysed by trans-cinnamate 4-monooxygenase: 120079060, 120079601, 120080215, 120083555, C4H (120088389).
  6-Hydroxyhexanoic acid => Adipate semialdehyde. 6-Hydroxyhexanoic acid + NADP+ <=> Adipate semialdehyde + NADPH + H+ (R05231, EC 1.1.1.2). Catalysed by alcohol dehydrogenase (NADP+): 120072852, 120074428, 120074675, 120091087.
  1-Hydroxymethylnaphthalene => 1-Naphthaldehyde. 1-Hydroxymethylnaphthalene + NAD+ <=> 1-Naphthaldehyde + NADH + H+ (R06917, EC 1.1.1.1). Catalysed by S-(hydroxymethyl)glutathione dehydrogenase / alcohol dehydrogenase: HOT5 (120068592), 120075432, 120075669, 120075670.
  (2-Naphthyl)methanol => 2-Naphthaldehyde. (2-Naphthyl)methanol + NAD+ <=> 2-Naphthaldehyde + NADH + H+ (R06927, EC 1.1.1.1). Catalysed by S-(hydroxymethyl)glutathione dehydrogenase / alcohol dehydrogenase: HOT5, 120075432, 120075669, 120075670.
  Cinnamoyl-CoA => p-Coumaroyl-CoA. Cinnamoyl-CoA + [Reduced NADPH---hemoprotein reductase] + Oxygen <=> p-Coumaroyl-CoA + [Oxidized NADPH---hemoprotein reductase] + H2O (R08815, EC 1.14.14.91). Catalysed by trans-cinnamate 4-monooxygenase: 120079060, 120079601, 120080215, 120083555, C4H.

This pathway is Degradation of aromatic compounds - Benincasa hispida (wax gourd).
KEGG pathway bhj01220
Class: Pathway map

Microorganisms are known to be capable of degrading diverse chemical substances including man-made chemicals in the environment that are mostly aromatic compounds. This diagram illustrates combination patterns of reaction modules for biodegradation of aromatic compounds, consisting of three main types of ring dihydroxylation modules, followed by meta- or ortho-cleavage modules, together with an optional preprocessing module for converting methyl group to carboxyl group on the aromatic ring.
